Pathway: Chlorocyclohexane and chlorobenzene degradation - Acinetobacter baumannii BJAB0868
KEGG pathway abaj00361
Organism: Acinetobacter baumannii BJAB0868 (Prokaryotes > Bacteria > other Gammaproteobacteria > Acinetobacter)
The steps and any description are KEGG's general ones. This genome's genes are matched to them by orthology.
Only part of this genome's gene assignments is listed here.
Class: Metabolism > Xenobiotics biodegradation and metabolism

## Reactions
* 2,5-Dichloro-carboxymethylenebut-2-en-4-olide => 2,5-Dichloro-4-oxohex-2-enedioate. 2,5-Dichloro-carboxymethylenebut-2-en-4-olide + H2O <=> 2,5-Dichloro-4-oxohex-2-enedioate (R06835, EC 3.1.1.45). Catalysed by carboxymethylenebutenolidase: BJAB0868_01904.
* cis-2-Chloro-4-carboxymethylenebut-2-en-1,4-olide => 2-Chloromaleylacetate. cis-2-Chloro-4-carboxymethylenebut-2-en-1,4-olide + H2O <=> 2-Chloromaleylacetate (R05511, EC 3.1.1.45). Catalysed by carboxymethylenebutenolidase: BJAB0868_01904.
* trans-4-Carboxymethylenebut-2-en-4-olide => 2-Maleylacetate. trans-4-Carboxymethylenebut-2-en-4-olide + H2O <=> 2-Maleylacetate (R06838, EC 3.1.1.45). Catalysed by carboxymethylenebutenolidase: BJAB0868_01904.
* 4-Chlorocatechol => 3-Chloro-cis,cis-muconate. 4-Chlorocatechol + Oxygen <=> 3-Chloro-cis,cis-muconate (R04258, EC 1.13.11.1). Catalysed by catechol 1,2-dioxygenase: BJAB0868_02097.
* cis-4-Carboxymethylenebut-2-en-4-olide => 2-Maleylacetate. cis-4-Carboxymethylenebut-2-en-4-olide + H2O <=> 2-Maleylacetate (R03893, EC 3.1.1.45). Catalysed by carboxymethylenebutenolidase: BJAB0868_01904.
* 3-Chloro-cis,cis-muconate => Protoanemonin. 3-Chloro-cis,cis-muconate <=> Protoanemonin + Hydrochloric acid + CO2 (R05390, EC 5.5.1.1). Catalysed by muconate cycloisomerase: BJAB0868_02095.
* Protoanemonin => cis-Acetylacrylate. Protoanemonin + H2O <=> cis-Acetylacrylate (R05510, EC 3.1.1.45). Catalysed by carboxymethylenebutenolidase: BJAB0868_01904.
* Tetrachlorocatechol => Tetrachloro-cis,cis-muconate. Tetrachlorocatechol + Oxygen <=> Tetrachloro-cis,cis-muconate (R09134, EC 1.13.11.1). Catalysed by catechol 1,2-dioxygenase: BJAB0868_02097.
* 2,3,5-Trichlorodienelactone => 2,3,5-Trichloromaleylacetate. 2,3,5-Trichlorodienelactone + H2O <=> 2,3,5-Trichloromaleylacetate (R09136, EC 3.1.1.45). Catalysed by carboxymethylenebutenolidase: BJAB0868_01904.
